The Consensus Genome-Scale Metabolic Model of Yeast (hongzhonglu/digital_cell_course): genome-scale metabolic model of Saccharomyces cerevisiae S288C
File BY4741_Unstressed_1784042189_BY24.xml in the GitHub repository hongzhonglu/digital_cell_course.

The model has 2675 reactions, 2329 metabolites and 778 genes. Metabolites by compartment: cytoplasm 742, extracellular 278, mitochondrion 254, endoplasmic reticulum membrane 238, lipid particle 144, mitochondrial membrane 128, cell envelope 106, endoplasmic reticulum 104, nucleus 75, Golgi membrane 62, vacuolar membrane 61, Golgi 59, peroxisome 41, vacuole 37.

Subsystems (reactions, genes):
- Exchange reaction: 273, 0
- Transport [c, e]: 188, 85
- SLIME reaction: 188, 0
- Glycerolipid metabolism: 182, 17
- Glycerophospholipid metabolism: 148, 22
- Transport [c, m]: 107, 23
- Inositol phosphate metabolism: 88, 15
- Sphingolipid metabolism: 82, 13
- Transport [erm, lp]: 78, 0
- Transport [c, erm]: 72, 3
- Purine metabolism: 69, 42
- Pyrimidine metabolism: 52, 29
- Transport [ce, erm]: 52, 1
- Transport [c, n]: 49, 0
- Transport [er, g]: 40, 0
- Transport [erm, vm]: 40, 0
- Transport [c, v]: 35, 13
- Transport [c, lp]: 34, 0
- Fatty acid ester pathway: 34, 26
- Terpenoid backbone biosynthesis: 32, 11
- Transport [erm, gm]: 32, 2
- Transport [c, ce]: 30, 6
- Transport [erm, mm]: 30, 0
- Steroid biosynthesis: 29, 16
- Transport [c, p]: 28, 1
- Glycine, serine and threonine metabolism: 27, 22
- Transport [c, er]: 27, 3
- Glycolysis / gluconeogenesis: 26, 42
- tRNA metabolism: 24, 25
- Biosynthesis of unsaturated fatty acids: 24, 6
- Arginine and proline metabolism: 23, 13
- Cysteine and methionine metabolism: 21, 24
- Valine, leucine and isoleucine metabolism: 21, 11
- Phenylalanine, tyrosine and tryptophan biosynthesis: 20, 14
- Complex alcohol metabolism: 20, 15
- Fatty acid biosynthesis: 19, 9
- Citrate cycle (TCA cycle): 17, 23
- Tryptophan metabolism: 16, 13
- Pentose phosphate pathway: 15, 20
- Transport [c, g]: 15, 3
- Transport [c, mm]: 15, 1
- Sulfur metabolism: 14, 12
- Nicotinate and nicotinamide metabolism: 14, 16
- Alternate carbon metabolism: 13, 7
- Transport [c, vm]: 13, 0
- Histidine metabolism: 12, 9
- Porphyrin and chlorophyll metabolism: 12, 20
- Pyruvate metabolism: 12, 16
- Glutathione metabolism: 12, 20
- Alanine, aspartate and glutamate metabolism: 11, 12
- One carbon pool by folate: 11, 6
- Riboflavin metabolism: 10, 12
- Pantothenate and coa biosynthesis: 10, 10
- Folate biosynthesis: 10, 8
- Starch and sucrose metabolism: 9, 22
- Tyrosine metabolism: 9, 7
- N-glycan biosynthesis: 9, 20
- Thiamine metabolism: 9, 6
- Growth: 9, 0
- Dipeptidases: 9, 0
- Transport [erm, n]: 8, 0
- Transport [vm, gm]: 8, 0
- Transport [vm, ce]: 8, 0
- Lysine metabolism: 7, 10
- Arginine biosynthesis: 7, 6
- Oxidative phosphorylation: 7, 51
- Butanoate metabolism: 6, 5
- Ubiquinone and other terpenoid-quinone biosynthesis: 6, 8
- Pentose and glucuronate interconversions: 6, 2
- Glyoxylate and dicarboxylate metabolism: 6, 2
- Arachidonic acid metabolism: 6, 1
- Transport [c, gm]: 6, 0
- Amino sugar and nucleotide sugar metabolism: 5, 7
- Galactose metabolism: 5, 2
- Transport [erm, er]: 5, 1
- Transport [p, m]: 5, 0
- Phenylalanine metabolism: 4, 7
- Beta-alanine metabolism: 4, 3
- Fructose and mannose metabolism: 4, 3
- Nitrogen metabolism: 4, 1
- Transport [m, mm]: 4, 2
- Vitamin b6 metabolism: 3, 2
- C5-branched dibasic acid metabolism: 3, 2
- Fatty acid degradation: 2, 1
- Superoxide metabolism: 2, 2
- Lipoic acid metabolism: 2, 1
- Ascorbate and aldarate metabolism: 2, 1
- Taurine and hypotaurine metabolism: 2, 0
- Biotin metabolism: 1, 0
- Carnitine metabolism: 1, 2
- Glycosylphosphatidylinositol (gpi)-anchor biosynthesis: 1, 2
- Propanoate metabolism: 1, 0
- Sphingoglycolipid metabolism: 1, 1
- Transport [m, v]: 1, 2
- Cellular response to anaerobic conditions: 1, 1
- Insect hormone biosynthesis: 1, 1

Biomass reaction biomass pseudoreaction: 55.3 ATP + 55.3 H2O + lipid + protein + carbohydrate + RNA + DNA + cofactor + ion => 55.3 ADP + biomass + 55.3 H+ + 55.3 phosphate